A KEGG organism pathway
Organism: Dyella terrae (Prokaryotes > Bacteria > other Gammaproteobacteria > Dyella) (part 7 of 8)
Genes are placed on KEGG's reference pathway by orthology. The organism may not use every step.

Further reactions:
* Chitobiose <=> N-Acetyl-D-glucosamine. Chitobiose + H2O <=> 2 N-Acetyl-D-glucosamine (R00022, EC 3.2.1.52). Catalysed by beta-N-acetylhexosaminidase: DYST_00859; hexosaminidase: DYST_00560, DYST_02840.
* Uroporphyrinogen I <=> Coproporphyrinogen I. Uroporphyrinogen I <=> Coproporphyrinogen I + 4 CO2 (R04972, EC 4.1.1.37). Catalysed by uroporphyrinogen decarboxylase: DYST_04270.
* Heme <=> Heme O. Heme + H2O + trans,trans-Farnesyl diphosphate <=> Heme O + Diphosphate (R07411, EC 2.5.1.141). Catalysed by heme o synthase: DYST_03468.
* Heme O <=> Heme A. Heme O + H2O + 2 Acceptor <=> Heme A + 2 Reduced acceptor (R07412, EC 1.17.99.9). Catalysed by heme a synthase: DYST_03467.
* L-Proline <=> Hydroxyproline. L-Proline + 2-Oxoglutarate + Oxygen <=> Hydroxyproline + Succinate + CO2 (R01252, EC 1.14.11.2). Catalysed by prolyl 4-hydroxylase: DYST_02426.
* Hydroxyproline <=> L-1-Pyrroline-3-hydroxy-5-carboxylate. Hydroxyproline + NAD+ <=> L-1-Pyrroline-3-hydroxy-5-carboxylate + NADH + H+ (R03291, EC 1.5.1.2). Catalysed by pyrroline-5-carboxylate reductase: DYST_02049.
* Hydroxyproline <=> L-1-Pyrroline-3-hydroxy-5-carboxylate. Hydroxyproline + NADP+ <=> L-1-Pyrroline-3-hydroxy-5-carboxylate + NADPH + H+ (R03293, EC 1.5.1.2). Catalysed by pyrroline-5-carboxylate reductase: DYST_02049.
* alpha-D-Ribose 1-phosphate <=> D-Ribose 5-phosphate (R01057, EC 5.4.2.2). Catalysed by phosphoglucomutase: DYST_00302, DYST_00762; phosphomannomutase / phosphoglucomutase: DYST_02121, DYST_02974.
* UMP <=> UTP. UTP + H2O <=> UMP + Diphosphate (R00662, EC 3.6.1.9, 3.6.1.-). Catalysed by nucleoside triphosphate diphosphatase: DYST_02021; nucleoside triphosphate pyrophosphatase: DYST_01753; UTP pyrophosphatase: DYST_02273.
* UMP <=> Uridine. UMP + H2O <=> Uridine + Orthophosphate (R00963, EC 3.1.3.5). Catalysed by 5'-nucleotidase: DYST_01467; 5'/3'-nucleotidase: DYST_01025.
* UMP <=> Uracil. UMP + Diphosphate <=> Uracil + 5-Phospho-alpha-D-ribose 1-diphosphate (R00966, EC 2.4.2.9). Catalysed by uracil phosphoribosyltransferase: DYST_01917.
* UMP <=> Uracil. UMP + H2O <=> Uracil + D-Ribose 5-phosphate (R12955, EC 3.2.2.10). Catalysed by pyrimidine/purine-5'-nucleotide nucleosidase: DYST_01943.
* Riboflavin <=> FMN. FMN + H2O <=> Riboflavin + Orthophosphate (R00548, EC 3.1.3.102, 3.1.3.2). Catalysed by 4-phytase / acid phosphatase: DYST_00700; acid phosphatase (class A): DYST_00534, DYST_02620; FMN hydrolase / 5-amino-6-(5-phospho-D-ribitylamino)uracil phosphatase: DYST_02374.
* Thiamin diphosphate <=> Thiamin monophosphate. Thiamin diphosphate + H2O <=> Thiamin monophosphate + Orthophosphate (R00615, EC 3.6.1.-). Catalysed by ribosome biogenesis GTPase / thiamine phosphate phosphatase: DYST_02325, DYST_03583.
* Thiamin diphosphate <=> Thiamin triphosphate. Thiamin diphosphate + ADP <=> Thiamin triphosphate + AMP (R11319, EC 2.7.4.3). Catalysed by adenylate kinase: DYST_02414.
* 1-Phosphatidyl-D-myo-inositol <=> Inositol 1-phosphate. 1-Phosphatidyl-D-myo-inositol + H2O <=> Inositol 1-phosphate + 1,2-Diacyl-sn-glycerol (R03332, EC 3.1.4.3). Catalysed by phospholipase C: DYST_01780, DYST_03042, DYST_04728.
* Inositol 1-phosphate <=> myo-Inositol. Inositol 1-phosphate + H2O <=> myo-Inositol + Orthophosphate (R01185, EC 3.1.3.25). Catalysed by myo-inositol-1(or 4)-monophosphatase: DYST_04146.
* Menaquinone <=> Menaquinol. Menaquinone + H+ + NADH <=> Menaquinol + NAD+ (R02964, EC 1.6.5.2). Catalysed by NAD(P)H dehydrogenase (quinone): DYST_04381.
* 2-Polyprenyl-6-methoxyphenol <=> 2-Polyprenyl-6-methoxy-1,4-benzoquinone. 2-Polyprenyl-6-methoxyphenol + Oxygen <=> 2-Polyprenyl-6-methoxy-1,4-benzoquinone + H2O (R08773, EC 1.14.13.-). Catalysed by 2-octaprenyl-6-methoxyphenol hydroxylase: DYST_03915.
* 2-Polyprenyl-6-methoxy-1,4-benzoquinone <=> 2-Polyprenyl-3-methyl-6-methoxy-1,4-benzoquinone. 2-Polyprenyl-6-methoxy-1,4-benzoquinone + S-Adenosyl-L-methionine <=> 2-Polyprenyl-3-methyl-6-methoxy-1,4-benzoquinone + S-Adenosyl-L-homocysteine (R08774). Catalysed by demethylmenaquinone methyltransferase / 2-methoxy-6-polyprenyl-1,4-benzoquinol methylase: DYST_02822.
* 2-Polyprenyl-3-methyl-6-methoxy-1,4-benzoquinone <=> 2-Polyprenyl-3-methyl-5-hydroxy-6-methoxy-1,4-benzoquinone. 2-Polyprenyl-3-methyl-6-methoxy-1,4-benzoquinone + Reduced acceptor + Oxygen <=> 2-Polyprenyl-3-methyl-5-hydroxy-6-methoxy-1,4-benzoquinone + Acceptor + H2O (R08775, EC 1.14.13.-). Catalysed by 3-demethoxyubiquinol 3-hydroxylase: DYST_03683.
* Links Ubiquinol and Ubiquinone. 2 Ubiquinol + Oxygen + 4 H+ <=> 2 Ubiquinone + 2 H2O + 4 H+ (R11325, EC 7.1.1.7). Catalysed by cytochrome bd ubiquinol oxidase subunit I: DYST_03701; cytochrome bd ubiquinol oxidase subunit II: DYST_03700.
* Links Ubiquinol and Ubiquinone. 2 Ubiquinol + Oxygen + 8 H+ <=> 2 Ubiquinone + 2 H2O + 8 H+ (R11335, EC 7.1.1.3). Catalysed by cytochrome o ubiquinol oxidase subunit II: DYST_01038, DYST_03189; cytochrome o ubiquinol oxidase subunit I: DYST_01037, DYST_03188.
* meso-2,6-Diaminoheptanedioate <=> UDP-N-acetylmuramoyl-L-alanyl-gamma-D-glutamyl-meso-2,6-diaminopimelate. ATP + UDP-N-acetylmuramoyl-L-alanyl-D-glutamate + meso-2,6-Diaminoheptanedioate <=> ADP + Orthophosphate + UDP-N-acetylmuramoyl-L-alanyl-gamma-D-glutamyl-meso-2,6-diaminopimelate (R02788, EC 6.3.2.13). Catalysed by UDP-N-acetylmuramoyl-L-alanyl-D-glutamate--2,6-diaminopimelate ligase: DYST_03891.
* UDP-N-acetylmuramoyl-L-alanyl-gamma-D-glutamyl-meso-2,6-diaminopimelate <=> UDP-N-acetylmuramoyl-L-alanyl-D-glutamyl-6-carboxy-L-lysyl-D-alanyl-D-alanine. ATP + UDP-N-acetylmuramoyl-L-alanyl-gamma-D-glutamyl-meso-2,6-diaminopimelate + D-Alanyl-D-alanine <=> ADP + Orthophosphate + UDP-N-acetylmuramoyl-L-alanyl-D-glutamyl-6-carboxy-L-lysyl-D-alanyl-D-alanine (R04617, EC 6.3.2.10). Catalysed by UDP-N-acetylmuramoyl-tripeptide--D-alanyl-D-alanine ligase: DYST_03892.
* UDP-N-acetylmuramoyl-L-alanyl-D-glutamyl-6-carboxy-L-lysyl-D-alanyl-D-alanine <=> Undecaprenyl-diphospho-N-acetylmuramoyl-L-alanyl-D-glutamyl-meso-2,6-diaminopimeloyl-D-alanyl-D-alanine. UDP-N-acetylmuramoyl-L-alanyl-D-glutamyl-6-carboxy-L-lysyl-D-alanyl-D-alanine + di-trans,poly-cis-Undecaprenyl phosphate <=> UMP + Undecaprenyl-diphospho-N-acetylmuramoyl-L-alanyl-D-glutamyl-meso-2,6-diaminopimeloyl-D-alanyl-D-alanine (R05630, EC 2.7.8.13). Catalysed by phospho-N-acetylmuramoyl-pentapeptide-transferase: DYST_03893.
* Undecaprenyl-diphospho-N-acetylmuramoyl-L-alanyl-D-glutamyl-meso-2,6-diaminopimeloyl-D-alanyl-D-alanine <=> Undecaprenyl-diphospho-N-acetylmuramoyl-(N-acetylglucosamine)-L-alanyl-D-glutamyl-meso-2,6-diaminopimeloyl-D-alanyl-D-alanine. Undecaprenyl-diphospho-N-acetylmuramoyl-L-alanyl-D-glutamyl-meso-2,6-diaminopimeloyl-D-alanyl-D-alanine + UDP-N-acetyl-alpha-D-glucosamine <=> Undecaprenyl-diphospho-N-acetylmuramoyl-(N-acetylglucosamine)-L-alanyl-D-glutamyl-meso-2,6-diaminopimeloyl-D-alanyl-D-alanine + UDP (R05032, EC 2.4.1.227). Catalysed by UDP-N-acetylglucosamine--N-acetylmuramyl-(pentapeptide) pyrophosphoryl-undecaprenol N-acetylglucosamine transferase: DYST_03895.
* UDP-glucose <=> D-Glucose 1-phosphate. UDP-glucose + H2O <=> UMP + D-Glucose 1-phosphate (R00287, EC 3.6.1.9). Catalysed by nucleoside triphosphate diphosphatase: DYST_02021.
* Sucrose <=> D-Glucose + D-Fructose. Sucrose + H2O <=> D-Fructose + D-Glucose (R00801, EC 3.2.1.20). Catalysed by alpha-glucosidase: DYST_02494, treA (DYST_02497).
* alpha,alpha-Trehalose <=> D-Glucose. alpha,alpha-Trehalose + H2O <=> 2 D-Glucose (R00010, EC 3.2.1.28). Catalysed by alpha,alpha-trehalase: DYST_03978.
* UDP-glucose <=> alpha,alpha'-Trehalose 6-phosphate. UDP-glucose + alpha-D-Glucose 6-phosphate <=> UDP + alpha,alpha'-Trehalose 6-phosphate (R02737, EC 2.4.1.15). Catalysed by trehalose 6-phosphate synthase: DYST_03999.
* alpha,alpha'-Trehalose 6-phosphate <=> alpha,alpha-Trehalose. alpha,alpha'-Trehalose 6-phosphate + H2O <=> alpha,alpha-Trehalose + Orthophosphate (R02778, EC 3.1.3.12). Catalysed by trehalose 6-phosphate phosphatase: DYST_04001.
* UDP-glucose <=> Cellulose. UDP-glucose + Cellulose <=> UDP + Cellulose (R02889, EC 2.4.1.12). Catalysed by cellulose synthase (UDP-forming): DYST_00053.
* Cellobiose <=> D-Glucose. Cellobiose + H2O <=> 2 D-Glucose (R00306, EC 3.2.1.21). Catalysed by beta-glucosidase: DYST_00356, DYST_03369, DYST_03401; beta-glucosidase: DYST_02877.
* Cellodextrin <=> Cellobiose. Cellodextrin + (n-2) H2O <=> (n-2) D-Glucose + Cellobiose (R02887, EC 3.2.1.21). Catalysed by beta-glucosidase: DYST_00356, DYST_03369, DYST_03401; beta-glucosidase: DYST_02877.
* beta-D-Glucoside <=> D-Glucose. beta-D-Glucoside + H2O <=> D-Glucose + ROH (R03527, EC 3.2.1.21). Catalysed by beta-glucosidase: DYST_00356, DYST_03369, DYST_03401; beta-glucosidase: DYST_02877.
* D-Glucuronolactone <=> D-Glucarate. D-Glucuronolactone + NAD+ + 2 H2O <=> D-Glucarate + NADH + H+ (R02957, EC 1.2.1.3). Catalysed by aldehyde dehydrogenase (NAD+): DYST_00669, DYST_01095.
* L-Arabinono-1,4-lactone <=> L-Arabinonate. L-Arabinono-1,4-lactone + H2O <=> L-Arabinonate (R02526, EC 3.1.1.15). Catalysed by L-arabinonolactonase: DYST_03390.
* O-Succinyl-L-homoserine <=> 2-Oxobutanoate. O-Succinyl-L-homoserine + H2O <=> 2-Oxobutanoate + Succinate + Ammonia (R00999, EC 2.5.1.48). Catalysed by cystathionine gamma-synthase: DYST_02074.
* O-Succinyl-L-homoserine <=> L-Homocysteine. O-Succinyl-L-homoserine + Hydrogen sulfide <=> L-Homocysteine + Succinate (R01288, EC 2.5.1.48). Catalysed by cystathionine gamma-synthase: DYST_02074.
* Indole-3-acetaldehyde <=> Indole-3-acetate. Indole-3-acetaldehyde + NAD+ + H2O <=> Indole-3-acetate + NADH + H+ (R02678, EC 1.2.1.3). Catalysed by aldehyde dehydrogenase (NAD+): DYST_00669, DYST_01095.
* L-Formylkynurenine <=> Formylanthranilate. L-Formylkynurenine + H2O <=> Formylanthranilate + L-Alanine (R03936, EC 3.7.1.3). Catalysed by kynureninase: DYST_01667.
* Anthranilate <=> L-Kynurenine. L-Kynurenine + H2O <=> Anthranilate + L-Alanine (R00987, EC 3.7.1.3). Catalysed by kynureninase: DYST_01667.
* 3-Hydroxyanthranilate <=> Cinnavalininate. 2 3-Hydroxyanthranilate + 4 Oxygen <=> Cinnavalininate + 2 Superoxide + 2 Hydrogen peroxide + 2 H+ (R02670, EC 1.11.1.21, 1.11.1.6). Catalysed by catalase: DYST_01140; catalase-peroxidase: DYST_01554.
* Nicotinate D-ribonucleotide <=> Nicotinate. Nicotinate D-ribonucleotide + Diphosphate + ADP + Orthophosphate <=> Nicotinate + 5-Phospho-alpha-D-ribose 1-diphosphate + ATP + H2O + H+ (R01724, EC 6.3.4.21). Catalysed by nicotinate phosphoribosyltransferase: DYST_04551.
* Nicotinate <=> Nicotinamide. Nicotinamide + H2O <=> Nicotinate + Ammonia (R01268, EC 3.5.1.19). Catalysed by nicotinamidase/pyrazinamidase: DYST_02268.
* Nicotinate D-ribonucleotide <=> Deamino-NAD+. Deamino-NAD+ + H2O <=> AMP + Nicotinate D-ribonucleotide (R03004, EC 3.6.1.22, 3.6.1.9). Catalysed by NAD+ diphosphatase: DYST_03227; nucleoside triphosphate diphosphatase: DYST_02021.
* Nicotinate D-ribonucleotide <=> Nicotinate D-ribonucleoside. Nicotinate D-ribonucleotide + H2O <=> Nicotinate D-ribonucleoside + Orthophosphate (R03346, EC 3.1.3.5). Catalysed by 5'-nucleotidase: DYST_01467; 5'/3'-nucleotidase: DYST_01025.
* NAD+ <=> NADP+. ATP + NAD+ <=> ADP + NADP+ (R00104, EC 2.7.1.23). Catalysed by NAD+ kinase: DYST_01468.
* NAD+ <=> NADP+. NADPH + NAD+ + H+ <=> NADP+ + NADH + H+ (R13176, EC 7.1.1.1). Catalysed by proton-translocating NAD(P)+ transhydrogenase subunit alpha: DYST_04357; proton-translocating NAD(P)+ transhydrogenase subunit beta: DYST_04363.
* dGDP <=> dGTP. dGTP + Pyruvate <=> dGDP + Phosphoenolpyruvate (R01858, EC 2.7.1.40). Catalysed by pyruvate kinase: DYST_02158.
* dGDP <=> dGMP. ATP + dGMP <=> ADP + dGDP (R02090, EC 2.7.4.8). Catalysed by guanylate kinase: DYST_03770.
* dCDP <=> dCMP. ATP + dCMP <=> ADP + dCDP (R01665, EC 2.7.4.25). Catalysed by CMP/dCMP kinase: DYST_00114.
* 4-Methyl-2-oxopentanoate <=> L-Leucine. L-Leucine + H2O + NAD+ <=> 4-Methyl-2-oxopentanoate + Ammonia + NADH + H+ (R01088, EC 1.4.1.9). Catalysed by leucine dehydrogenase: DYST_01610.
* Links Enzyme N6-(lipoyl)lysine + 4-Methyl-2-oxopentanoate and [Dihydrolipoyllysine-residue (2-methylpropanoyl)transferase] S-(3-methylbutanoyl)dihydrolipoyllysine. 4-Methyl-2-oxopentanoate + Enzyme N6-(lipoyl)lysine <=> [Dihydrolipoyllysine-residue (2-methylpropanoyl)transferase] S-(3-methylbutanoyl)dihydrolipoyllysine + CO2 (R01702, EC 1.2.4.4). Catalysed by 2-oxoisovalerate dehydrogenase E1 component subunit alpha: DYST_02175; 2-oxoisovalerate dehydrogenase E1 component subunit beta: DYST_02176; 2-oxoisovalerate dehydrogenase E1 component: DYST_01449.
* L-Alanine <=> Pyruvate. L-Alanine + NAD+ + H2O <=> Pyruvate + Ammonia + NADH + H+ (R00396, EC 1.4.1.1). Catalysed by alanine dehydrogenase: DYST_00812.
* L-Alanine <=> D-Alanine (R00401, EC 5.1.1.1). Catalysed by alanine racemase: DYST_01708.
* Formate <=> CO2. Formate + NAD+ <=> H+ + CO2 + NADH (R00519, EC 1.17.1.9). Catalysed by formate dehydrogenase major subunit: DYST_01534; formate dehydrogenase iron-sulfur subunit: DYST_01533; formate dehydrogenase subunit gamma: DYST_01532.
* L-Arginine <=> D-Arginine (R00567, EC 5.1.1.10). Catalysed by amino-acid racemase: DYST_01794.
* Indole <=> L-Tryptophan. L-Serine + Indole <=> L-Tryptophan + H2O (R00674, EC 4.2.1.20). Catalysed by tryptophan synthase alpha chain: DYST_01205; tryptophan synthase beta chain: DYST_01206.
* Pyridoxal phosphate <=> Pyridoxamine phosphate. Pyridoxamine phosphate + H2O + Oxygen <=> Pyridoxal phosphate + Ammonia + Hydrogen peroxide (R00277, EC 1.4.3.5). Catalysed by pyridoxamine 5'-phosphate oxidase: DYST_04278.
* D-Gluconic acid <=> 6-Phospho-D-gluconate. ATP + D-Gluconic acid <=> ADP + 6-Phospho-D-gluconate (R01737, EC 2.7.1.12). Catalysed by gluconokinase: DYST_03941.
* O-Phospho-L-serine <=> L-Cysteine. O-Phospho-L-serine + Hydrogen sulfide <=> L-Cysteine + Orthophosphate (R07274, EC 2.5.1.47). Catalysed by cysteine synthase: DYST_00034, DYST_01044.
* Thymidine <=> dTMP. ATP + Thymidine <=> ADP + dTMP (R01567, EC 2.7.1.21). Catalysed by thymidine kinase: DYST_02812.
* dTTP <=> dTMP. dTTP + H2O <=> dTMP + Diphosphate (R11323, EC 3.6.1.9, 3.6.1.-). Catalysed by nucleoside triphosphate diphosphatase: DYST_02021; nucleoside triphosphate pyrophosphatase: DYST_01753.
* dTMP <=> Thymine. dTMP + H2O <=> Thymine + 2-Deoxy-D-ribose 1-phosphate (R12956, EC 3.2.2.10). Catalysed by pyrimidine/purine-5'-nucleotide nucleosidase: DYST_01943.
* Thymidine <=> dTMP. dTMP + H2O <=> Thymidine + Orthophosphate (R01569, EC 3.1.3.5). Catalysed by 5'-nucleotidase: DYST_01467; 5'/3'-nucleotidase: DYST_01025.
* 7,8-Diaminononanoate <=> 8-Amino-7-(carboxyamino)nonanoate. 7,8-Diaminononanoate + CO2 <=> 8-Amino-7-(carboxyamino)nonanoate (R12933, EC 6.3.3.3). Catalysed by dethiobiotin synthetase: DYST_03503.
* Pimeloyl-CoA <=> 6-Carboxyhex-2-enoyl-CoA. Pimeloyl-CoA + NAD+ <=> 6-Carboxyhex-2-enoyl-CoA + NADH + H+ (R05311, EC 1.3.1.62). Catalysed by pimeloyl-CoA dehydrogenase large subunit: DYST_01090; pimeloyl-CoA dehydrogenase small subunit: DYST_01091.
* 3-Hydroxypimeloyl-CoA <=> 3-Oxopimeloyl-CoA. 3-Hydroxypimeloyl-CoA + NAD+ <=> 3-Oxopimeloyl-CoA + NADH + H+ (R05305, EC 1.1.1.35). Catalysed by 3-hydroxyacyl-CoA dehydrogenase / enoyl-CoA hydratase / 3-hydroxybutyryl-CoA epimerase: DYST_00877; 3-hydroxyacyl-CoA dehydrogenase: DYST_00439, DYST_01088.
* 3-Oxopimeloyl-CoA <=> Glutaryl-CoA. 3-Oxopimeloyl-CoA + CoA <=> Glutaryl-CoA + Acetyl-CoA (R05586, EC 2.3.1.16). Catalysed by acetyl-CoA acyltransferase: DYST_00438.
* Biotin <=> Biotinyl-5'-AMP. ATP + Biotin <=> Diphosphate + Biotinyl-5'-AMP (R01074, EC 6.3.4.15). Catalysed by BirA family transcriptional regulator, biotin operon repressor / biotin---[acetyl-CoA-carboxylase] ligase: DYST_02192.
* Biotinyl-5'-AMP <=> Holo-[carboxylase]. Biotinyl-5'-AMP + Apo-[carboxylase] <=> AMP + Holo-[carboxylase] (R05145, EC 6.3.4.15). Catalysed by BirA family transcriptional regulator, biotin operon repressor / biotin---[acetyl-CoA-carboxylase] ligase: DYST_02192.
* HCO3- <=> CO2. HCO3- + H+ <=> CO2 + H2O (R10092, EC 4.2.1.1). Catalysed by carbonic anhydrase: DYST_00744, DYST_01251, DYST_01313, DYST_01721.
* Starch <=> Dextrin. Starch <=> Dextrin + Maltose (R02112, EC 3.2.1.1). Catalysed by alpha-amylase: DYST_02495.
* Maltodextrin <=> Maltose. Maltodextrin + H2O <=> Maltose (R11262, EC 3.2.1.1). Catalysed by alpha-amylase: DYST_02495.
* Maltose <=> D-Glucose. Maltose + H2O <=> 2 D-Glucose (R00028, EC 3.2.1.20). Catalysed by alpha-glucosidase: DYST_02494, treA.
* S-Adenosyl-L-homocysteine <=> S-Inosyl-L-homocysteine. S-Adenosyl-L-homocysteine + H2O <=> S-Inosyl-L-homocysteine + Ammonia (R00193, EC 3.5.4.28). Catalysed by 5-methylthioadenosine/S-adenosylhomocysteine deaminase: DYST_01695.
* 7,8-Dihydrobiopterin <=> Biopterin. 7,8-Dihydrobiopterin + NADP+ <=> Biopterin + NADPH + H+ (R12644, EC 1.5.1.33). Catalysed by pteridine reductase: DYST_03487.
* Tetrahydrobiopterin <=> Biopterin. Tetrahydrobiopterin + 2 NADP+ <=> Biopterin + 2 NADPH + 2 H+ (R01812, EC 1.5.1.33). Catalysed by pteridine reductase: DYST_03487.
* Tetrahydrobiopterin <=> 4a-Hydroxytetrahydrobiopterin. L-Phenylalanine + Tetrahydrobiopterin + Oxygen <=> L-Tyrosine + 4a-Hydroxytetrahydrobiopterin (R07211, EC 1.14.16.1). Catalysed by phenylalanine-4-hydroxylase: DYST_03055.
* 4a-Hydroxytetrahydrobiopterin <=> Dihydrobiopterin. 4a-Hydroxytetrahydrobiopterin <=> Dihydrobiopterin + H2O (R04734, EC 4.2.1.96). Catalysed by 4a-hydroxytetrahydrobiopterin dehydratase: DYST_00220.
* Tetrahydrobiopterin <=> 7,8-Dihydrobiopterin. Tetrahydrobiopterin + NADP+ <=> 7,8-Dihydrobiopterin + NADPH + H+ (R11765, EC 1.5.1.3, 1.5.1.33). Catalysed by dihydrofolate reductase: DYST_01997; pteridine reductase: DYST_03487.
* Naringenin <=> Naringenin 7-O-beta-D-glucoside. Naringenin 7-O-beta-D-glucoside + H2O <=> Naringenin + beta-D-Glucose (R13081, EC 3.2.1.21). Catalysed by beta-glucosidase: DYST_00356, DYST_03369, DYST_03401; beta-glucosidase: DYST_02877.
* (S)-4-Hydroxymandelonitrile <=> Dhurrin. Dhurrin + H2O <=> (S)-4-Hydroxymandelonitrile + beta-D-Glucose (R10035, EC 3.2.1.21). Catalysed by beta-glucosidase: DYST_00356, DYST_03369, DYST_03401; beta-glucosidase: DYST_02877.
* N-Acylsphingosine <=> Glucosylceramide. Glucosylceramide + H2O <=> D-Glucose + N-Acylsphingosine (R01498, EC 3.2.1.45). Catalysed by glucosylceramidase: DYST_02658.
* Reduced FMN <=> Dimethylbenzimidazole. Reduced FMN + Oxygen <=> Dimethylbenzimidazole + D-Erythrose 4-phosphate + H2O (R09083, EC 1.13.11.79). Catalysed by 5,6-dimethylbenzimidazole synthase: DYST_00975.
* S-(Hydroxymethyl)glutathione <=> S-Formylglutathione. S-(Hydroxymethyl)glutathione + NAD+ <=> S-Formylglutathione + NADH + H+ (R06983, EC 1.1.1.284). Catalysed by S-(hydroxymethyl)glutathione dehydrogenase / alcohol dehydrogenase: DYST_01403.
* S-Formylglutathione <=> Formate. S-Formylglutathione + H2O <=> Formate + Glutathione (R00527, EC 3.1.2.12). Catalysed by S-formylglutathione hydrolase: DYST_01738.
* 5-Oxoproline <=> L-Glutamate. ATP + 5-Oxoproline + 2 H2O <=> ADP + Orthophosphate + L-Glutamate (R00251, EC 3.5.2.9). Catalysed by 5-oxoprolinase (ATP-hydrolysing) subunit A: DYST_02846; 5-oxoprolinase (ATP-hydrolysing) subunit B: DYST_02844; 5-oxoprolinase (ATP-hydrolysing) subunit C: DYST_02845.
* Propanoate <=> Propanoyl-CoA. ATP + Propanoate + CoA <=> AMP + Diphosphate + Propanoyl-CoA (R00925, EC 6.2.1.1, 6.2.1.17). Catalysed by acetyl-CoA synthetase: DYST_03077; propionyl-CoA synthetase: DYST_01337.
* D-Galactosamine 6-phosphate <=> D-Tagatose 6-phosphate. D-Galactosamine 6-phosphate + H2O <=> D-Tagatose 6-phosphate + Ammonia (R08365, EC 3.5.99.-). Catalysed by D-galactosamine 6-phosphate deaminase/isomerase: DYST_01628.
* D-Tagatose 6-phosphate <=> D-Tagatose 1,6-bisphosphate. D-Tagatose 6-phosphate + ATP <=> D-Tagatose 1,6-bisphosphate + ADP (R03236, EC 2.7.1.11). Catalysed by ATP-dependent phosphofructokinase / diphosphate-dependent phosphofructokinase: DYST_02416.
* myo-Inositol 4-phosphate <=> myo-Inositol. myo-Inositol 4-phosphate + H2O <=> myo-Inositol + Orthophosphate (R01186, EC 3.1.3.25). Catalysed by myo-inositol-1(or 4)-monophosphatase: DYST_04146.
* Agmatine <=> N-Carbamoylputrescine. Agmatine + H2O <=> N-Carbamoylputrescine + Ammonia (R01416, EC 3.5.3.12). Catalysed by agmatine deiminase: DYST_01006.
* N-Carbamoylputrescine <=> Putrescine. N-Carbamoylputrescine + H2O <=> Putrescine + CO2 + Ammonia (R01152, EC 3.5.1.53). Catalysed by N-carbamoylputrescine amidase: DYST_00226.
* 4-Aminobutyraldehyde <=> 4-Aminobutanoate. 4-Aminobutyraldehyde + NADP+ + H2O <=> 4-Aminobutanoate + NADPH + H+ (R01986, EC 1.2.1.3). Catalysed by aldehyde dehydrogenase (NAD+): DYST_00669, DYST_01095.
* 4-Aminobutyraldehyde <=> 4-Aminobutanoate. 4-Aminobutyraldehyde + NAD+ + H2O <=> 4-Aminobutanoate + NADH + H+ (R02549, EC 1.2.1.3). Catalysed by aldehyde dehydrogenase (NAD+): DYST_00669, DYST_01095.
* 3,4-Dihydroxymandelaldehyde <=> 3,4-Dihydroxyphenylethyleneglycol. 3,4-Dihydroxyphenylethyleneglycol + NAD+ <=> 3,4-Dihydroxymandelaldehyde + NADH + H+ (R04880, EC 1.1.1.1). Catalysed by S-(hydroxymethyl)glutathione dehydrogenase / alcohol dehydrogenase: DYST_01403; alcohol dehydrogenase, propanol-preferring: DYST_04774.
* Creatinine <=> Creatine. Creatinine + H2O <=> Creatine (R01884, EC 3.5.2.10). Catalysed by creatinine amidohydrolase: DYST_04739.
* L-Glutamate 5-semialdehyde <=> L-Glutamate. L-Glutamate 5-semialdehyde + NAD+ + H2O <=> L-Glutamate + NADH + H+ (R00245, EC 1.2.1.88). Catalysed by RHH-type transcriptional regulator, proline utilization regulon repressor / proline dehydrogenase / delta 1-pyrroline-5-carboxylate dehydrogenase: DYST_03458.
* 3'-Phosphoadenylyl sulfate <=> Adenylyl sulfate. 3'-Phosphoadenylyl sulfate + H2O <=> Adenylyl sulfate + Orthophosphate (R00508, EC 3.1.3.7). Catalysed by 3'(2'), 5'-bisphosphate nucleotidase: DYST_02022.
* Raffinose <=> Sucrose. Raffinose + H2O <=> D-Galactose + Sucrose (R01103, EC 3.2.1.22). Catalysed by alpha-galactosidase: DYST_00574.
* Melibiose <=> D-Glucose. Melibiose + H2O <=> D-Galactose + D-Glucose (R01101, EC 3.2.1.22). Catalysed by alpha-galactosidase: DYST_00574.
* D-Gal alpha 1->6D-Gal alpha 1->6D-Glucose <=> D-Galactose. D-Gal alpha 1->6D-Gal alpha 1->6D-Glucose + H2O <=> D-Galactose + Melibiose (R05549, EC 3.2.1.22). Catalysed by alpha-galactosidase: DYST_00574.
* Raffinose <=> Stachyose. Stachyose + H2O <=> Raffinose + D-Galactose (R03634, EC 3.2.1.22). Catalysed by alpha-galactosidase: DYST_00574.
* sn-Glycerol 3-phosphate <=> Glycerone phosphate. sn-Glycerol 3-phosphate + NAD+ <=> Glycerone phosphate + NADH + H+ (R00842, EC 1.1.1.94). Catalysed by glycerol-3-phosphate dehydrogenase (NAD(P)+): DYST_02798.
* sn-Glycerol 3-phosphate <=> Glycerone phosphate. sn-Glycerol 3-phosphate + NADP+ <=> Glycerone phosphate + NADPH + H+ (R00844, EC 1.1.1.94). Catalysed by glycerol-3-phosphate dehydrogenase (NAD(P)+): DYST_02798.
* sn-Glycerol 3-phosphate <=> Glycerol. ATP + Glycerol <=> ADP + sn-Glycerol 3-phosphate (R00847, EC 2.7.1.30). Catalysed by glycerol kinase: DYST_02394.
* 1-Organyl-2-lyso-sn-glycero-3-phosphocholine <=> 1-Radyl-2-acyl-sn-glycero-3-phosphocholine. 1-Radyl-2-acyl-sn-glycero-3-phosphocholine + H2O <=> 1-Organyl-2-lyso-sn-glycero-3-phosphocholine + Carboxylate (R07387, EC 3.1.1.4). Catalysed by phospholipase A1/A2: DYST_04559.
* 1,2-Diacyl-sn-glycerol <=> Phosphatidate. ATP + 1,2-Diacyl-sn-glycerol <=> ADP + Phosphatidate (R02240, EC 2.7.1.107). Catalysed by diacylglycerol kinase (ATP): DYST_02007.
* N-Acetyl-D-glucosamine 6-phosphate <=> D-Glucosamine 6-phosphate. N-Acetyl-D-glucosamine 6-phosphate + H2O <=> D-Glucosamine 6-phosphate + Acetate (R02059, EC 3.5.1.25). Catalysed by N-acetylglucosamine-6-phosphate deacetylase: DYST_02858.
* 3-(Methylthio)propanoate <=> 1,2-Dihydroxy-5-(methylthio)pent-1-en-3-one. 1,2-Dihydroxy-5-(methylthio)pent-1-en-3-one + Oxygen <=> 3-(Methylthio)propanoate + Formate + CO (R07363, EC 1.13.11.53). Catalysed by 1,2-dihydroxy-3-keto-5-methylthiopentene dioxygenase: DYST_01051.
* Phytic acid <=> Inositol 1,2,3,5,6-pentakisphosphate. Phytic acid + H2O <=> Inositol 1,2,3,5,6-pentakisphosphate + Orthophosphate (R03372, EC 3.1.3.26). Catalysed by 4-phytase / acid phosphatase: DYST_00700.
* Lactosylceramide <=> Globotriaosylceramide. H2O + Globotriaosylceramide <=> D-Galactose + Lactosylceramide (R05961, EC 3.2.1.22). Catalysed by alpha-galactosidase: DYST_00574.
* Globotriaosylceramide <=> Globoside. H2O + Globoside <=> N-Acetyl-D-galactosamine + Globotriaosylceramide (R05963, EC 3.2.1.52). Catalysed by hexosaminidase: DYST_00560, DYST_02840.
* GM3 <=> GM2. GM2 + H2O <=> GM3 + N-Acetyl-D-galactosamine (R06004, EC 3.2.1.52). Catalysed by hexosaminidase: DYST_00560, DYST_02840.
* CDP-diacylglycerol <=> Phosphatidylglycerophosphate. CDP-diacylglycerol + sn-Glycerol 3-phosphate <=> CMP + Phosphatidylglycerophosphate (R01801, EC 2.7.8.5). Catalysed by CDP-diacylglycerol---glycerol-3-phosphate 3-phosphatidyltransferase: DYST_00428.
* Phosphatidylglycerophosphate <=> Phosphatidylglycerol. Phosphatidylglycerophosphate + H2O <=> Phosphatidylglycerol + Orthophosphate (R02029, EC 3.1.3.27). Catalysed by phosphatidylglycerophosphatase A: DYST_04234.
* Cardiolipin <=> Phosphatidylglycerol. 2 Phosphatidylglycerol <=> Cardiolipin + Glycerol (R07390, EC 2.7.8.-). Catalysed by cardiolipin synthase A/B: DYST_00826, DYST_02265.
* Cardiolipin <=> Phosphatidylglycerol. Phosphatidylglycerol + Phosphatidylethanolamine <=> Cardiolipin + Ethanolamine (R11062, EC 2.7.8.-). Catalysed by cardiolipin synthase C: DYST_00389, DYST_02997.
* D-Glucose 6-phosphate <=> D-Glucose. ATP + D-Glucose <=> ADP + D-Glucose 6-phosphate (R00299, EC 2.7.1.2). Catalysed by glucokinase: DYST_00561, DYST_02793, DYST_02843, DYST_02853.
* D-Glucose 6-phosphate <=> D-Fructose 6-phosphate (R00771, EC 5.3.1.9). Catalysed by glucose-6-phosphate isomerase: DYST_00301, DYST_04621.
* Lactosylceramide sulfate <=> Gangliotriaosylceramide-II3 sulfate. Gangliotriaosylceramide-II3 sulfate + H2O <=> Lactosylceramide sulfate + N-Acetyl-D-galactosamine (R12963, EC 3.2.1.52). Catalysed by hexosaminidase: DYST_00560, DYST_02840.
* Glutathione <=> Cys-Gly. Glutathione + H2O <=> Cys-Gly + L-Glutamate (R00494, EC 3.4.19.13). Catalysed by gamma-glutamyltranspeptidase / glutathione hydrolase: DYST_04173.
* Cys-Gly <=> Glycine + L-Cysteine. Cys-Gly + H2O <=> L-Cysteine + Glycine (R00899, EC 3.4.11.1, 3.4.11.2). Catalysed by leucyl aminopeptidase: DYST_02060, DYST_02375; aminopeptidase N: DYST_02942.
* Glutathione <=> (5-L-Glutamyl)-L-amino acid. Glutathione + L-Amino acid <=> Cys-Gly + (5-L-Glutamyl)-L-amino acid (R01262, EC 2.3.2.2). Catalysed by gamma-glutamyltranspeptidase / glutathione hydrolase: DYST_04173.
* Glutathione <=> R-S-Glutathione. RX + Glutathione <=> Halide + R-S-Glutathione (R03522, EC 2.5.1.18). Catalysed by glutathione S-transferase: DYST_00036, DYST_01328, DYST_01586, DYST_01590, DYST_01750, DYST_02487, DYST_02588, DYST_02610, DYST_02826, DYST_03063.
* R-S-Glutathione <=> R-S-Cysteinylglycine. R-S-Glutathione + H2O <=> R-S-Cysteinylglycine + L-Glutamate (R03916, EC 2.3.2.2). Catalysed by gamma-glutamyltranspeptidase / glutathione hydrolase: DYST_04173.
* R-S-Cysteinylglycine <=> S-Substituted L-cysteine. R-S-Cysteinylglycine + H2O <=> S-Substituted L-cysteine + Glycine (R04951, EC 3.4.11.1, 3.4.11.2). Catalysed by leucyl aminopeptidase: DYST_02060, DYST_02375; aminopeptidase N: DYST_02942.
* Glutathione disulfide <=> Glutathione. 2 Glutathione + NADP+ <=> Glutathione disulfide + NADPH + H+ (R00115, EC 1.8.1.7). Catalysed by glutathione reductase (NADPH): DYST_01725.
* Glutathione disulfide <=> Glutathione. Hydrogen peroxide + 2 Glutathione <=> Glutathione disulfide + 2 H2O (R00274, EC 1.11.1.9). Catalysed by glutathione peroxidase: DYST_04555.
* Glutathione disulfide <=> Glutathione. 2 Glutathione + ROOH <=> Glutathione disulfide + H2O + ROH (R12578, EC 1.11.1.27). Catalysed by glutaredoxin/glutathione-dependent peroxiredoxin: DYST_00017.
* L-Fuculose 1-phosphate <=> Glycerone phosphate. L-Fuculose 1-phosphate <=> Glycerone phosphate + (S)-Lactaldehyde (R02262, EC 4.1.2.17). Catalysed by L-fuculose-phosphate aldolase: DYST_02459.
* Nitroalkane <=> Nitrite. Ethylnitronate + Oxygen + Reduced FMN <=> Acetaldehyde + Nitrite + FMN + H2O (R00025, EC 1.13.12.16). Catalysed by nitronate monooxygenase: DYST_01410.
* Peptide <=> L-Proline. Peptide + H2O <=> L-Proline + Peptide (R00135, EC 3.4.11.5). Catalysed by proline iminopeptidase: DYST_01920, DYST_03408.

The pathway described above: Metabolic pathways - Dyella terrae
KEGG pathway dta01100
